One subsystem of 887929.3 (emmamglass/ProbioticsAndWomensHealth), a genome-scale metabolic model of Pseudoramibacter alactolyticus ATCC 23263: 9 reactions and 9 genes.
The model file names no subsystems; reactions are grouped by the subsystem or pathway that their identifiers have in BiGG, VMH, KEGG or MetaCyc, so a group may be only a fragment of its pathway.
Identifiers like bpb:bpr_I0983 are KEGG genes, often of other species, which seem to stand in for this genome's matching genes.

- Pyruvate + H+ + Glyceraldehyde3-phosphate → CO2 + 1-deoxy-D-xylulose5-phosphate in the cytosol. 1-Deoxy-D-Xylulose-5-Phosphate Synthase (EC 2.2.1.7), encoded by bpb:bpr_I0983.
- 4-Methyl-5--2-hydroxyethyl-thiazole + ATP ⇌ 4-Methyl-5--2-phosphoethyl-thiazole + ADP + H+ in the cytosol. Hydroxyethylthiazole Kinase (EC 2.7.1.50), encoded by cthd:CDO33_17240 or obj:EIO64_10425.
- H+ + 4-Methyl-5--2-phosphoethyl-thiazole + 4-Amino-2-methyl-5-diphosphomethylpyrimidine ⇌ PPi + Thiamine phosphate in the cytosol. Tmp-Ppase (EC 2.5.1.3), encoded by css:Cst_c18410.
- Thiamine phosphate + H2O → Thiamin + Phosphate + H+ in the cytosol. Rxnqt-4191.D (EC 3.1.3.-, 3.1.3.100, 3.1.3.2), encoded by emt:CPZ25_006670 or psuu:Psuf_007680.
- ATP + Thiamin ⇌ AMP + TPP + H+ in the cytosol. Thiamine Pyrophosphokinase (EC 2.7.6.2), encoded by elm:ELI_3321.
- H2O + TPP ⇌ Phosphate + H+ + Thiamine phosphate in the cytosol. Thiamin Diphosphate Phosphohydrolase (EC 3.6.1.15), encoded by emt:CPZ25_006670 or psuu:Psuf_007680.
- ATP + Thiamine phosphate → ADP + TPP in the cytosol. ATP:thiamin-phosphate phosphotransferase (EC 2.7.4.16), encoded by geb:GM18_3748.
- Toxopyrimidine + ATP ⇌ ADP + H+ + 4-Amino-5-phosphomethyl-2-methylpyrimidine in the cytosol. Hydroxymethylpyrimidine Kinase (Phosphorylating) (EC 2.7.1.49), encoded by acg:AWM71_06120.
- 4-Amino-5-phosphomethyl-2-methylpyrimidine + ATP ⇌ 4-Amino-2-methyl-5-diphosphomethylpyrimidine + ADP in the cytosol. Hydroxymethylpyrimidine Phosphokinase (EC 2.7.4.7), encoded by acg:AWM71_06120.

Genes: bpb:bpr_I0983, cthd:CDO33_17240, obj:EIO64_10425, emt:CPZ25_006670, psuu:Psuf_007680, acg:AWM71_06120, css:Cst_c18410, geb:GM18_3748, elm:ELI_3321

Subsystem: Thiamine metabolism